A KEGG organism pathway
Organism: Sorangium cellulosum So ce56 (Prokaryotes > Bacteria > Myxococcota > Sorangium)
Genes are placed on KEGG's reference pathway by orthology. The organism may not use every step.

Reaction sequence 1:
Step 1: Pimeloyl-[acyl-carrier protein] => 8-Amino-7-oxononanoate. Pimeloyl-[acyl-carrier protein] + L-Alanine <=> 8-Amino-7-oxononanoate + Acyl-carrier protein + CO2 (R10124, EC 2.3.1.47). Catalysed by 8-amino-7-oxononanoate synthase: bioF2 (sce8160).
Step 2: New starting compound: Pimeloyl-CoA => 8-Amino-7-oxononanoate. Pimeloyl-CoA + L-Alanine <=> 8-Amino-7-oxononanoate + CoA + CO2 (R03210, EC 2.3.1.47). Catalysed by 8-amino-7-oxononanoate synthase: bioF2.
Step 3: 8-Amino-7-oxononanoate => 7,8-Diaminononanoate. S-Adenosyl-L-methionine + 8-Amino-7-oxononanoate <=> S-Adenosyl-4-methylthio-2-oxobutanoate + 7,8-Diaminononanoate (R03231, EC 2.6.1.62). Catalysed by adenosylmethionine---8-amino-7-oxononanoate aminotransferase: bioA (sce0693).
Step 4: 7,8-Diaminononanoate => Dethiobiotin. ATP + 7,8-Diaminononanoate + CO2 <=> ADP + Orthophosphate + Dethiobiotin (R03182, EC 6.3.3.3). Catalysed by dethiobiotin synthetase: bioD (sce8161).
Step 5: Dethiobiotin => Biotin. Dethiobiotin + Sulfur donor + 2 S-Adenosyl-L-methionine + 2 e- + 2 H+ <=> Biotin + 2 L-Methionine + 2 5'-Deoxyadenosine (R01078, EC 2.8.1.6). Catalysed by biotin synthase: bioB (sce4247).

Reaction sequence 2 (genes listed for only part of it):
Step 1: Malonyl-[acyl-carrier protein] => Malonyl-[acp] methyl ester. Reaction R09543. No gene is listed for this step.
Step 2: Malonyl-[acp] methyl ester => 3-Ketoglutaryl-[acp] methyl ester. Malonyl-[acp] methyl ester + Malonyl-[acyl-carrier protein] <=> 3-Ketoglutaryl-[acp] methyl ester + CO2 + Acyl-carrier protein (R10115, EC 2.3.1.179, 2.3.1.41). Catalysed by 3-oxoacyl-[acyl-carrier-protein] synthase I: sce1201, sce3106, sce8358, sce9335; 3-oxoacyl-[acyl-carrier-protein] synthase II: sce2526, sce3351, sce3813, sce5922.
Step 3: 3-Ketoglutaryl-[acp] methyl ester => 3-Hydroxyglutaryl-[acp] methyl ester. 3-Ketoglutaryl-[acp] methyl ester + NADPH + H+ <=> 3-Hydroxyglutaryl-[acp] methyl ester + NADP+ (R10116, EC 1.1.1.100). Catalysed by 3-oxoacyl-[acyl-carrier protein] reductase: fabG3 (sce1646), sce3273, fabG7 (sce3354), sce3815, fabG8 (sce4818), fabG10 (sce5302), sce8812, sce9300.
Step 4: 3-Hydroxyglutaryl-[acp] methyl ester => Enoylglutaryl-[acp] methyl ester. 3-Hydroxyglutaryl-[acp] methyl ester <=> Enoylglutaryl-[acp] methyl ester + H2O (R10117, EC 4.2.1.59). Catalysed by 3-hydroxyacyl-[acyl-carrier-protein] dehydratase: fabZ (sce2859), sce3356.
Step 5: Enoylglutaryl-[acp] methyl ester => Glutaryl-[acp] methyl ester. Reaction R10118. No gene is listed for this step.
Step 6: Glutaryl-[acp] methyl ester => 3-Ketopimeloyl-[acp] methyl ester. Glutaryl-[acp] methyl ester + Malonyl-[acyl-carrier protein] <=> 3-Ketopimeloyl-[acp] methyl ester + CO2 + Acyl-carrier protein (R10119, EC 2.3.1.179, 2.3.1.41). Catalysed by 3-oxoacyl-[acyl-carrier-protein] synthase I: sce1201, sce3106, sce8358, sce9335; 3-oxoacyl-[acyl-carrier-protein] synthase II: sce2526, sce3351, sce3813, sce5922.
Step 7: 3-Ketopimeloyl-[acp] methyl ester => 3-Hydroxypimeloyl-[acp] methyl ester. 3-Ketopimeloyl-[acp] methyl ester + NADPH + H+ <=> 3-Hydroxypimeloyl-[acp] methyl ester + NADP+ (R10120, EC 1.1.1.100). Catalysed by 3-oxoacyl-[acyl-carrier protein] reductase: fabG3, sce3273, fabG7, sce3815, fabG8, fabG10, sce8812, sce9300.
Step 8: 3-Hydroxypimeloyl-[acp] methyl ester => Enoylpimeloyl-[acp] methyl ester. 3-Hydroxypimeloyl-[acp] methyl ester <=> Enoylpimeloyl-[acp] methyl ester + H2O (R10121, EC 4.2.1.59). Catalysed by 3-hydroxyacyl-[acyl-carrier-protein] dehydratase: fabZ, sce3356.
Step 9: Enoylpimeloyl-[acp] methyl ester => Pimeloyl-[acyl-carrier protein] methyl ester. Reaction R10122. No gene is listed for this step.
Step 10: Pimeloyl-[acyl-carrier protein] methyl ester => Pimeloyl-[acyl-carrier protein]. Reaction R09725. No gene is listed for this step.

Further reactions:
* 8-Amino-7-(carboxyamino)nonanoate => Dethiobiotin. 8-Amino-7-(carboxyamino)nonanoate + ATP <=> Dethiobiotin + ADP + Orthophosphate (R12934, EC 6.3.3.3). Catalysed by dethiobiotin synthetase: bioD.
* Biotin => Biotinyl-5'-AMP. ATP + Biotin <=> Diphosphate + Biotinyl-5'-AMP (R01074, EC 6.3.4.15). Catalysed by BirA family transcriptional regulator, biotin operon repressor / biotin---[acetyl-CoA-carboxylase] ligase: birA (sce2576).
* Biotinyl-5'-AMP => Holo-[carboxylase]. Biotinyl-5'-AMP + Apo-[carboxylase] <=> AMP + Holo-[carboxylase] (R05145, EC 6.3.4.15). Catalysed by BirA family transcriptional regulator, biotin operon repressor / biotin---[acetyl-CoA-carboxylase] ligase: birA.

Other genes on the map:
* bioF1 (sce2880): 8-amino-7-oxononanoate synthase [K00654; EC 2.3.1.50]

Name of this pathway: Biotin metabolism - Sorangium cellulosum So ce56
KEGG pathway scl00780
Class: Metabolism > Metabolism of cofactors and vitamins

Modules complete in this genome:
* Biotin biosynthesis, pimeloyl-ACP/CoA => biotin (M00123)
